AGORA2 Streptococcus agalactiae GB00543: Squalene and cholesterol synthesis
Organism: Streptococcus agalactiae GB00543
7 reactions and 14 genes.

1. (2E,6E)-farnesyl-diphosphate diphosphate-lyase(alpha-farnesene-forming) (FDPDPL)
   Farnesyl diphosphate <=> alpha-Farnesene + Diphosphate  (cytosol)
   Genes: WP_001269904.1 or SAG0326_RS115925

2. Hydroxymethylglutaryl CoA reductase (ir) (HMGCOARxi), EC 1.1.1.88
   2 H+ + Hydroxymethylglutaryl-CoA + 2 NADH => CoA + (R)-mevalonate + 2 NAD+  (cytosol)
   Genes: SAG0326_RS115615

3. Mevalonate Kinase (ATP) Cytosol (MEVK1c)
   ATP + (R)-mevalonate => (R)-5-phosphonatomevalonate(3-) + ADP + H+  (cytosol)
   Genes: (SAG0326_RS115660 or WP_000659719.1) or (SAG0326_RS117120 or WP_000164273.1)

4. Phosphomevalonate Kinase, Cytosol (PMEVKc)
   (R)-5-phosphonatomevalonate(3-) + ATP => (R)-5-Diphosphomevalonate + ADP  (cytosol)
   Genes: WP_000241525.1 or SAG0326_RS115650

5. Diphosphomevalonate Decarboxylase, Cytosol (DPMVDc)
   (R)-5-Diphosphomevalonate + ATP => ADP + CO2 + Isopentenyl diphosphate + phosphate  (cytosol)
   Genes: SAG0326_RS115655 or WP_000348821.1

6. Isopentenyl-Diphosphate D-Isomerase (IPDDI), EC 5.3.3.2
   Isopentenyl diphosphate <=> Dimethylallyl diphosphate  (cytosol)
   Genes: SAG0326_RS115645

7. Hydroxymethylglutaryl CoA synthase (HMGCOAS), EC 2.3.3.10
   CoA + H+ + Hydroxymethylglutaryl-CoA <=> Acetoacetyl-CoA + Acetyl-CoA + H2O  (cytosol)
   Genes: WP_001244946.1 or SAG0326_RS115610

Genes: SAG0326_RS115655, WP_000348821.1, WP_001269904.1, SAG0326_RS115925, SAG0326_RS115615, WP_001244946.1, SAG0326_RS115610, SAG0326_RS115645, SAG0326_RS115660, WP_000659719.1, SAG0326_RS117120, WP_000164273.1, WP_000241525.1, SAG0326_RS115650